Cardiolipin Biosynthesis CL(18:2(9Z,12Z)/20:4(5Z,8Z,11Z,14Z)/22:6(4Z,7Z,10Z,13Z,16Z,19Z)/22:5(7Z,10Z,13Z,16Z,19Z)) (SMP0218298)

Organism: Homo sapiens
Category: Metabolite Pathway / Metabolic

Summary:
Cardiolipin (CL) is an important component of the inner mitochondrial membrane where it constitutes about 20% of the total lipid composition. It is essential for the optimal function of numerous enzymes that are involved in mitochondrial energy metabolism (Wikipedia). Cardiolipin biosynthesis occurs mainly in the mitochondria, but there also exists an alternative synthesis route for CDP-diacylglycerol that takes place in the endoplasmic reticulum. This second route may supplement this pathway. All membrane-localized enzymes are coloured dark green in the image. First, dihydroxyacetone phosphate (or glycerone phosphate) from glycolysis is used by the cytosolic enzyme glycerol-3-phosphate dehydrogenase [NAD(+)] to synthesize sn-glycerol 3-phosphate. Second, the mitochondrial outer membrane enzyme glycerol-3-phosphate acyltransferase esterifies an acyl-group to the sn-1 position of sn-glycerol 3-phosphate to form 1-acyl-sn-glycerol 3-phosphate (lysophosphatidic acid or LPA). Third, the enzyme 1-acyl-sn-glycerol-3-phosphate acyltransferase converts LPA into phosphatidic acid (PA or 1,2-diacyl-sn-glycerol 3-phosphate) by esterifying an acyl-group to the sn-2 position of the glycerol backbone. PA is then transferred to the inner mitochondrial membrane to continue cardiolipin synthesis. Fourth, magnesium-dependent phosphatidate cytidylyltransferase catalyzes the conversion of PA into CDP-diacylglycerol. Fifth, CDP-diacylglycerol--glycerol-3-phosphate 3-phosphatidyltransferase synthesizes phosphatidylglycerophosphate (PGP). Sixth, phosphatidylglycerophosphatase and protein-tyrosine phosphatase dephosphorylates PGP to form phosphatidylglycerol (PG). Last, cardiolipin synthase catalyzes the synthesis of cardiolipin by transferring a phosphatidyl group from a second CDP-diacylglycerol to PG. It requires a divalent metal cation cofactor.

References:
PMID 16678169, PMID 21173190, PMID 22409430, PMID 18238778, PMID 16460752, PMID 24549054, PMID 7772607, PMID 14702039, PMID 17974005